Drug metabolism - cytochrome P450 in an organism or community that the file does not name
Subsystem of Automatically generated model for Zebrafish-Skin-het - Zebrafish-Skin-het (SimonLammmm/ad-pd-retinoid), a genome-scale metabolic model of an organism or community that the file does not name. It holds 18 reactions.
The model file names no subsystems; reactions are grouped by the subsystem or pathway that their identifiers have in BiGG, VMH, KEGG or MetaCyc, so a group may be only a fragment of its pathway.

1. [endoplasmic reticulum membrane], EC 1.14.14.1
   Hydroxytamoxifen <-> Endoxifen  (membrane)

2. [endoplasmic reticulum membrane], EC 1.14.14.1
   Hydroxytamoxifen <-> Endoxifen  (membrane)

3. carboxyphosphamide:NAD+ oxidoreductase [cytosol], EC 1.2.1.5
   H2O + NAD+ + Aldophosphamide -> NADH + H+ + Carboxyphosphamide  (cytoplasm)

4. carboxyphosphamide:NADP+ oxidoreductase [cytosol], EC 1.2.1.5
   H2O + NADP+ + Aldophosphamide <-> NADPH + H+ + Carboxyphosphamide  (cytoplasm)

5. [endoplasmic reticulum membrane], EC 1.14.14.1
   NADPH [cytoplasm] + O2 [cytoplasm] + H+ [cytoplasm] + Carbamazepine [cytoplasm] <-> H2O [cytoplasm] + NADP+ [cytoplasm] + Carbamazepine epoxide [membrane]

6. [endoplasmic reticulum membrane], EC 1.14.14.1
   NADPH [endoplasmic reticulum lumen] + O2 [endoplasmic reticulum lumen] + H+ [endoplasmic reticulum lumen] + Carbamazepine [endoplasmic reticulum lumen] <-> H2O [endoplasmic reticulum lumen] + NADP+ [endoplasmic reticulum lumen] + Carbamazepine epoxide [membrane]

7. [endoplasmic reticulum membrane], EC 1.14.14.1
   NADPH [cytoplasm] + O2 [cytoplasm] + H+ [cytoplasm] + Carbamazepine [cytoplasm] <-> H2O [cytoplasm] + NADP+ [cytoplasm] + 3-Hydroxycarbamazepine [membrane]

8. [endoplasmic reticulum membrane], EC 1.14.14.1
   NADPH [endoplasmic reticulum lumen] + O2 [endoplasmic reticulum lumen] + H+ [endoplasmic reticulum lumen] + Carbamazepine [endoplasmic reticulum lumen] <-> H2O [endoplasmic reticulum lumen] + NADP+ [endoplasmic reticulum lumen] + 3-Hydroxycarbamazepine [membrane]

9. [endoplasmic reticulum membrane], EC 1.14.14.1
   2-Hydroxycarbamazepine <-> 2-Hydroxyiminostilbene  (membrane)

10. [endoplasmic reticulum membrane], EC 1.14.14.1
   2-Hydroxycarbamazepine <-> 2-Hydroxyiminostilbene  (membrane)

11. [endoplasmic reticulum membrane], EC 1.14.14.1
   Methadone <-> EDDP  (membrane)

12. [endoplasmic reticulum membrane], EC 1.14.14.1
   Methadone <-> EDDP  (membrane)

13. [endoplasmic reticulum membrane], EC 1.14.14.1
   EDDP <-> EMDP  (membrane)

14. [endoplasmic reticulum membrane], EC 1.14.14.1
   EDDP <-> EMDP  (membrane)

15. [endoplasmic reticulum membrane], EC 1.14.14.1
   LAAM <-> nor-LAAM  (membrane)

16. [endoplasmic reticulum membrane], EC 1.14.14.1
   LAAM <-> nor-LAAM  (membrane)

17. [endoplasmic reticulum membrane], EC 1.14.14.1
   nor-LAAM <-> dinor-LAAM  (membrane)

18. [endoplasmic reticulum membrane], EC 1.14.14.1
   nor-LAAM <-> dinor-LAAM  (membrane)